AGORA2 Acinetobacter guillouiae CIP 63 46: Methionine and cysteine metabolism
Organism: Acinetobacter guillouiae CIP 63 46
17 reactions and 17 genes.

1. Methyltransferase, EC 2.1.1.-
   5 Methyltetrahydropteroyltri L glutamate + S-Adenosyl-L-homocysteine + proton <=> S-Adenosyl-L-methionine + Tetrahydropteroyltri L glutamate  (cytosol)
   Genes: F981_RS14775

2. Adenosylhomocysteinase, EC 3.3.1.1
   S-Adenosyl-L-homocysteine + Water <=> Adenosine + L-homocysteine  (cytosol)
   Genes: F981_RS00095

3. O-Acetyl-L-homoserine acetate-lyase, EC 2.5.1.49
   O-Acetyl-L-homoserine + Reduced thioredoxin + thiosulfate(2-) <=> Acetate + proton + L-homocysteine + Sulfite + Oxidized thioredoxin  (cytosol)
   Genes: F981_RS06060 or F981_RS20490

4. cysteine synthase (Thiosulfate), EC 2.5.1.47
   O-Acetyl-L-serine + Reduced thioredoxin + thiosulfate(2-) <=> Acetate + L-cysteine + proton + Sulfite + Oxidized thioredoxin  (cytosol)
   Genes: F981_RS07035

5. Cysteine Desulfhydrase, EC 4.4.1.1
   L-cysteine + Water => Hydrogen sulfide + Ammonium + Pyruvate  (cytosol)
   Genes: F981_RS08280 or F981_RS21390

6. O-acetylhomoserine (thiol)-lyase, EC 2.5.1.49
   O-Acetyl-L-homoserine + Hydrogen sulfide => Acetate + proton + L-homocysteine  (cytosol)
   Genes: F981_RS20490 or F981_RS06060

7. 5-MethyltetrahydrofolateL-homocysteine S-methyltransferase, EC 2.1.1.13
   5-Methyltetrahydrofolate + L-homocysteine <=> proton + L-methionine + 5,6,7,8-Tetrahydrofolate  (cytosol)
   Genes: F981_RS14575

8. Methionine Adenosyltransferase, EC 2.5.1.6
   ATP + Water + L-methionine => S-Adenosyl-L-methionine + hydrogenphosphate + Diphosphate  (cytosol)
   Genes: F981_RS05745

9. L-methionine-S-oxide reductase, reversible, EC 1.8.4.13, 1.8.4.14
   L-Methionine Sulfoxide + Reduced thioredoxin <=> Water + L-methionine + Oxidized thioredoxin  (cytosol)
   Genes: F981_RS02290

10. 5 methyltetrahydropteroyltriglutamate homocysteine S methyltransferase, EC 2.1.1.14
   5 Methyltetrahydropteroyltri L glutamate + L-homocysteine => L-methionine + Tetrahydropteroyltri L glutamate  (cytosol)
   Genes: F981_RS14775

11. cysteine synthase, EC 2.5.1.47
   O-Acetyl-L-serine + Hydrogen sulfide => Acetate + L-cysteine + proton  (cytosol)
   Genes: F981_RS07035 or F981_RS22005

12. O-succinylhomoserine lyase (H2S), irreversible, EC 4.2.99.9
   Hydrogen sulfide + O-Succinyl-L-homoserine => proton + L-homocysteine + Succinate  (cytosol)
   Genes: F981_RS20490 or F981_RS06060

13. S-adenosylhomocysteine nucleosidase reversible, EC 3.2.2.9
   S-Adenosyl-L-homocysteine + Water <=> Adenine + S-Ribosyl-L-homocysteine  (cytosol)
   Genes: (F981_RS17620 or F981_RS16635) and (F981_RS17620 or F981_RS16635)

14. cystathionine b-lyase, EC 4.4.1.8
   L-cystathionine + Water => L-homocysteine + Ammonium + Pyruvate  (cytosol)
   Genes: F981_RS21390 or F981_RS08280

15. homoserine O-trans-acetylase, EC 2.3.1.31
   Acetyl-CoA + L-homoserine <=> O-Acetyl-L-homoserine + Coenzyme A  (cytosol)
   Genes: F981_RS22400

16. RE3009C
   Phosphoadenosine phosphosulfate + Reduced thioredoxin => 2 proton + adenosine 3,5-bismonophosphate(4-) + Sulfite + Oxidized thioredoxin  (cytosol)
   Genes: F981_RS01105 and F981_RS01105

17. Serine acetyltransferase (EC 2.3.1.30)
   Acetyl-CoA + L-serine => O-Acetyl-L-serine + Coenzyme A  (cytosol)
   Genes: F981_RS09945 or F981_RS05235

Genes: F981_RS14775, F981_RS00095, F981_RS17620, F981_RS16635, F981_RS20490, F981_RS06060, F981_RS08280, F981_RS21390, F981_RS07035, F981_RS22005, F981_RS22400, F981_RS05745, F981_RS02290, F981_RS14575, F981_RS01105, F981_RS09945, F981_RS05235